Pathway: Metabolic pathways - Staphylococcus saprophyticus (part 3 of 6)
KEGG pathway ssp01100
Organism: Staphylococcus saprophyticus (Prokaryotes > Bacteria > Bacilli > Staphylococcus)
Genes are placed on KEGG's reference pathway by orthology. The organism may not use every step.

UDP-Glc biosynthesis, Glc => UDP-Glc (module M00549, complete in this genome)
2) alpha-D-Glucose 6-phosphate <=> D-Glucose 1-phosphate. D-Glucose 1-phosphate <=> alpha-D-Glucose 6-phosphate (R00959, EC 5.4.2.2). Catalysed by phosphoglucomutase: SSP1737.
3) D-Glucose 1-phosphate <=> UDP-glucose. UTP + D-Glucose 1-phosphate <=> Diphosphate + UDP-glucose (R00289, EC 2.7.7.9). Catalysed by UTP--glucose-1-phosphate uridylyltransferase: SSP0059, SSP2021.

Betaine biosynthesis, choline => betaine (module M00555, complete in this genome)
1) Choline <=> Betaine aldehyde. Choline + Acceptor <=> Betaine aldehyde + Reduced acceptor (R01025, EC 1.1.99.1). Catalysed by choline dehydrogenase: SSP0196.
2) Betaine aldehyde <=> Betaine. Betaine aldehyde + NAD+ + H2O <=> Betaine + NADH + 2 H+ (R02565, EC 1.2.1.8). Catalysed by betaine-aldehyde dehydrogenase: SSP0195. Alternatively: Betaine aldehyde + NADP+ + H2O <=> Betaine + NADPH + 2 H+ (R02566, EC 1.2.1.8). Catalysed by betaine-aldehyde dehydrogenase: SSP0195.

Pyruvate oxidation, pyruvate => acetyl-CoA (module M00307, complete in this genome)
1) Pyruvate + Thiamin diphosphate => 2-(alpha-Hydroxyethyl)thiamine diphosphate. Pyruvate + Thiamin diphosphate <=> 2-(alpha-Hydroxyethyl)thiamine diphosphate + CO2 (R00014, EC 1.2.4.1, 2.2.1.6). Catalysed by pyruvate dehydrogenase E1 component subunit alpha: SSP1696; pyruvate dehydrogenase E1 component subunit beta: SSP1695; acetolactate synthase I/II/III large subunit: SSP0082, SSP0824; acetolactate synthase I/III small subunit: SSP0823.
2) 2-(alpha-Hydroxyethyl)thiamine diphosphate + Enzyme N6-(lipoyl)lysine <=> [Dihydrolipoyllysine-residue acetyltransferase] S-acetyldihydrolipoyllysine + Thiamin diphosphate (R03270, EC 1.2.4.1). Catalysed by pyruvate dehydrogenase E1 component subunit alpha: SSP1696; pyruvate dehydrogenase E1 component subunit beta: SSP1695.
3) [Dihydrolipoyllysine-residue acetyltransferase] S-acetyldihydrolipoyllysine => Acetyl-CoA + Enzyme N6-(dihydrolipoyl)lysine. Acetyl-CoA + Enzyme N6-(dihydrolipoyl)lysine <=> CoA + [Dihydrolipoyllysine-residue acetyltransferase] S-acetyldihydrolipoyllysine (R02569, EC 2.3.1.12). Catalysed by pyruvate dehydrogenase E2 component (dihydrolipoyllysine-residue acetyltransferase): SSP1694.
* Alternative to steps 1-3: Pyruvate <=> Acetyl-CoA. Pyruvate + CoA + NAD+ <=> Acetyl-CoA + CO2 + NADH + H+ (R00209, EC 1.2.1.104). Catalysed by pyruvate dehydrogenase E1 component subunit alpha: SSP1696; pyruvate dehydrogenase E1 component subunit beta: SSP1695; dihydrolipoyl dehydrogenase: SSP1237, SSP1693; pyruvate dehydrogenase E2 component (dihydrolipoyllysine-residue acetyltransferase): SSP1694. Alternatively: 2 Reduced ferredoxin + Acetyl-CoA + CO2 + 2 H+ <=> 2 Oxidized ferredoxin + Pyruvate + CoA (R01196, EC 1.2.7.11). Catalysed by 2-oxoglutarate/2-oxoacid ferredoxin oxidoreductase subunit alpha: SSP1476; 2-oxoglutarate/2-oxoacid ferredoxin oxidoreductase subunit beta: SSP1475.
4) Enzyme N6-(dihydrolipoyl)lysine <=> Enzyme N6-(lipoyl)lysine. Reaction R07618 (SSP1237, SSP1693), as in step 6 of module M00009.

Arginine biosynthesis, ornithine => arginine (module M00844, complete in this genome)
1) Carbamoyl phosphate + L-Ornithine <=> L-Citrulline. Carbamoyl phosphate + L-Ornithine <=> Orthophosphate + L-Citrulline (R01398, EC 2.1.3.3). Catalysed by ornithine carbamoyltransferase: SSP0232.
2) L-Citrulline + L-Aspartate <=> N-(L-Arginino)succinate. ATP + L-Citrulline + L-Aspartate <=> AMP + Diphosphate + N-(L-Arginino)succinate (R01954, EC 6.3.4.5). Catalysed by argininosuccinate synthase: SSP1814.
3) N-(L-Arginino)succinate <=> L-Arginine + Fumarate. N-(L-Arginino)succinate <=> Fumarate + L-Arginine (R01086, EC 4.3.2.1). Catalysed by argininosuccinate lyase: SSP1815.

Staphyloferrin A biosynthesis, L-ornithine => staphyloferrin A (module M00876, complete in this genome)
1) L-Ornithine <=> D-Ornithine (R00672, EC 5.1.1.12). Catalysed by ornithine racemase: SSP0708.
2) D-Ornithine + Citrate <=> N5-Citryl-D-ornithine. D-Ornithine + Citrate + ATP <=> N5-Citryl-D-ornithine + AMP + Diphosphate (R12353, EC 6.3.2.58). Catalysed by D-ornithine---citrate ligase: SSP0705.
3) N5-Citryl-D-ornithine + Citrate <=> Staphyloferrin A. N5-Citryl-D-ornithine + Citrate + ATP <=> Staphyloferrin A + AMP + Diphosphate (R12354, EC 6.3.2.57). Catalysed by staphyloferrin A synthase: SSP0707.

Lipoic acid biosynthesis, animals and bacteria, octanoyl-ACP => dihydrolipoyl-H => dihydrolipoyl-E2 (module M00883, complete in this genome)
1) Octanoyl-[acp] <=> [Glycine cleavage system H]-N6-octanoyl-L-lysine. Octanoyl-[acp] + Glycine cleavage system H <=> [Glycine cleavage system H]-N6-octanoyl-L-lysine + Acyl-carrier protein (R12428, EC 2.3.1.181). Catalysed by lipoyl(octanoyl) transferase: SSP1222.
2) [Glycine cleavage system H]-N6-octanoyl-L-lysine <=> Dihydrolipoylprotein. [Glycine cleavage system H]-N6-octanoyl-L-lysine + [Fe-S] cluster scaffold protein carrying a [4Fe-4S]2+ cluster + 2 S-Adenosyl-L-methionine + 2 Reduced [2Fe-2S] ferredoxin + 8 H+ <=> Dihydrolipoylprotein + [Fe-S] cluster scaffold protein + 2 Hydrogen sulfide + 4 Fe2+ + 2 L-Methionine + 2 5'-Deoxyadenosine + 2 Oxidized [2Fe-2S] ferredoxin (R12424, EC 2.8.1.8). Catalysed by lipoyl synthase: SSP1850.
3) Dihydrolipoylprotein <=> Enzyme N6-(dihydrolipoyl)lysine. Dihydrolipoylprotein + Lipoyl-carrier protein E2 <=> Glycine cleavage system H + Enzyme N6-(dihydrolipoyl)lysine (R12432, EC 2.3.1.204). Catalysed by lipoyl-[GcvH]:protein N-lipoyltransferase: SSP2123.

Cysteine biosynthesis, serine => cysteine (module M00021, complete in this genome)
1) L-Serine <=> O-Acetyl-L-serine. L-Serine + Acetyl-CoA <=> O-Acetyl-L-serine + CoA (R00586, EC 2.3.1.30). Catalysed by serine O-acetyltransferase: SSP2227.
2) O-Acetyl-L-serine + Hydrogen sulfide <=> L-Cysteine. O-Acetyl-L-serine + Hydrogen sulfide <=> L-Cysteine + Acetate (R00897, EC 2.5.1.47). Catalysed by cysteine synthase: SSP2243.

Phosphate acetyltransferase-acetate kinase pathway, acetyl-CoA => acetate (module M00579, complete in this genome)
1) Acetyl-CoA <=> Acetyl phosphate. Acetyl-CoA + Orthophosphate <=> CoA + Acetyl phosphate (R00230, EC 2.3.1.8). Catalysed by phosphate acetyltransferase: SSP2124.
2) Acetyl phosphate <=> Acetate. ATP + Acetate <=> ADP + Acetyl phosphate (R00315, EC 2.7.2.1). Catalysed by acetate kinase: SSP1054.

Reductive citrate cycle (Arnon-Buchanan cycle) (module M00173, partly present)
1) Acetyl-CoA <=> Pyruvate. Reaction R01196 (SSP1476, SSP1475), as in the alternative to steps 1-3 of module M00307.
2) Pyruvate <=> Phosphoenolpyruvate. ATP + Pyruvate + Orthophosphate <=> AMP + Phosphoenolpyruvate + Diphosphate (R00206, EC 2.7.9.1). Catalysed by pyruvate, orthophosphate dikinase: SSP0180.
3) Phosphoenolpyruvate <=> Oxaloacetate. Reaction R00345. No gene is listed for this step.
* Alternative to steps 2-3: Pyruvate <=> Oxaloacetate. ATP + Pyruvate + HCO3- <=> ADP + Orthophosphate + Oxaloacetate (R00344, EC 6.4.1.1). Catalysed by pyruvate carboxylase: SSP1675.
4) Oxaloacetate <=> (S)-Malate. Reaction R00342 (SSP2027), as in step 10 of module M00009.
5) (S)-Malate <=> Fumarate. Reaction R01082 (SSP0944), as in step 9 of module M00009.
6) Fumarate <=> Succinate. Reaction R02164 (SSP1647, SSP1646, SSP1648), as in step 8 of module M00009.
7) Succinate <=> Succinyl-CoA. Reaction R00405 (SSP1520, SSP1521), as in step 7 of module M00009.
8) Succinyl-CoA <=> 2-Oxoglutarate. Reaction R01197 (SSP1476, SSP1475), as in the alternative to steps 4-5 of module M00009.
9) 2-Oxoglutarate <=> Isocitrate. Reaction R00267 (SSP1072), as in step 3 of module M00009.
10) Isocitrate <=> cis-Aconitate. Reaction R01900 (SSP1408), as in step 2 of module M00009.
11) cis-Aconitate <=> Citrate. Reaction R01325 (SSP1408), as in step 2 of module M00009.
12) Citrate <=> (3S)-Citryl-CoA. Reaction R01322. No gene is listed for this step.
13) (3S)-Citryl-CoA <=> Oxaloacetate + Acetyl-CoA. Reaction R00354. No gene is listed for this step.

Histidine biosynthesis, PRPP => histidine (module M00026, partly present)
1) 5-Phospho-alpha-D-ribose 1-diphosphate <=> 1-(5-Phospho-D-ribosyl)-ATP. 1-(5-Phospho-D-ribosyl)-ATP + Diphosphate <=> ATP + 5-Phospho-alpha-D-ribose 1-diphosphate (R01071, EC 2.4.2.17). Catalysed by ATP phosphoribosyltransferase: SSP0430.
2) 1-(5-Phospho-D-ribosyl)-ATP <=> Phosphoribosyl-AMP. 1-(5-Phospho-D-ribosyl)-ATP + H2O <=> Phosphoribosyl-AMP + Diphosphate (R04035, EC 3.6.1.31). Catalysed by phosphoribosyl-AMP cyclohydrolase / phosphoribosyl-ATP pyrophosphohydrolase: SSP0423.
3) Phosphoribosyl-AMP <=> 5-(5-Phospho-D-ribosylaminoformimino)-1-(5-phosphoribosyl)-imidazole-4-carboxamide. Phosphoribosyl-AMP + H2O <=> 5-(5-Phospho-D-ribosylaminoformimino)-1-(5-phosphoribosyl)-imidazole-4-carboxamide (R04037, EC 3.5.4.19). Catalysed by phosphoribosyl-AMP cyclohydrolase / phosphoribosyl-ATP pyrophosphohydrolase: SSP0423.
4) 5-(5-Phospho-D-ribosylaminoformimino)-1-(5-phosphoribosyl)-imidazole-4-carboxamide <=> N-(5'-Phospho-D-1'-ribulosylformimino)-5-amino-1-(5''-phospho-D-ribosyl)-4-imidazolecarboxamide (R04640, EC 5.3.1.16). Catalysed by phosphoribosylformimino-5-aminoimidazole carboxamide ribotide isomerase: SSP0425.
5) N-(5'-Phospho-D-1'-ribulosylformimino)-5-amino-1-(5''-phospho-D-ribosyl)-4-imidazolecarboxamide <=> D-erythro-1-(Imidazol-4-yl)glycerol 3-phosphate. N-(5'-Phospho-D-1'-ribulosylformimino)-5-amino-1-(5''-phospho-D-ribosyl)-4-imidazolecarboxamide + L-Glutamine <=> D-erythro-1-(Imidazol-4-yl)glycerol 3-phosphate + 1-(5'-Phosphoribosyl)-5-amino-4-imidazolecarboxamide + L-Glutamate (R04558, EC 4.3.2.10). Catalysed by imidazole glycerol-phosphate synthase subunit HisF: SSP0424; imidazole glycerol-phosphate synthase subunit HisH: SSP0426.
6) D-erythro-1-(Imidazol-4-yl)glycerol 3-phosphate <=> 3-(Imidazol-4-yl)-2-oxopropyl phosphate. D-erythro-1-(Imidazol-4-yl)glycerol 3-phosphate <=> 3-(Imidazol-4-yl)-2-oxopropyl phosphate + H2O (R03457, EC 4.2.1.19). Catalysed by imidazoleglycerol-phosphate dehydratase: SSP0427.
7) 3-(Imidazol-4-yl)-2-oxopropyl phosphate <=> L-Histidinol phosphate. L-Histidinol phosphate + 2-Oxoglutarate <=> 3-(Imidazol-4-yl)-2-oxopropyl phosphate + L-Glutamate (R03243, EC 2.6.1.9). Catalysed by histidinol-phosphate aminotransferase: SSP0428, SSP1995.
8) L-Histidinol phosphate <=> L-Histidinol. Reaction R03013. No gene is listed for this step.
9) L-Histidinol <=> L-Histidinal. L-Histidinol + NAD+ <=> L-Histidinal + NADH + H+ (R03012, EC 1.1.1.23). Catalysed by histidinol dehydrogenase: SSP0429.
10) L-Histidinal <=> L-Histidine. L-Histidinal + H2O + NAD+ <=> L-Histidine + NADH + H+ (R01163, EC 1.1.1.23). Catalysed by histidinol dehydrogenase: SSP0429.

Heme biosynthesis, plants and bacteria, glutamate => heme (module M00121, partly present)
1) L-Glutamate <=> L-Glutamyl-tRNA(Glu). tRNA(Glu) + L-Glutamate + ATP <=> L-Glutamyl-tRNA(Glu) + Diphosphate + AMP (R05578, EC 6.1.1.24). Catalysed by nondiscriminating glutamyl-tRNA synthetase: SSP2228.
2) L-Glutamyl-tRNA(Glu) <=> (S)-4-Amino-5-oxopentanoate. Reaction R04109 (SSP1092), as in step 1 of module M00926.
3) (S)-4-Amino-5-oxopentanoate <=> 5-Aminolevulinate. Reaction R02272 (SSP0929, SSP1097), as in step 2 of module M00926.
4) 5-Aminolevulinate <=> Porphobilinogen. Reaction R00036 (SSP1096), as in step 3 of module M00926.
5) Porphobilinogen <=> Hydroxymethylbilane. Reaction R00084 (SSP1094), as in step 4 of module M00926.
6) Hydroxymethylbilane <=> Uroporphyrinogen III. Reaction R03165 (SSP1095), as in step 5 of module M00926.
7) Uroporphyrinogen III <=> Coproporphyrinogen III. Reaction R03197 (SSP0965), as in step 6 of module M00926.
8) Coproporphyrinogen III <=> Protoporphyrinogen IX. Reaction R03220 or R06895. No gene is listed for this step.
9) Protoporphyrinogen IX <=> Protoporphyrin. Protoporphyrinogen IX + 3 Oxygen <=> Protoporphyrin + 3 Hydrogen peroxide (R03222, EC 1.3.3.4). Catalysed by protoporphyrinogen/coproporphyrinogen III oxidase: SSP0967.
10) Protoporphyrin <=> Heme. Protoporphyrin + Fe2+ <=> Heme + 2 H+ (R00310, EC 4.98.1.1). Catalysed by protoporphyrin/coproporphyrin ferrochelatase: SSP0966.

Lysine biosynthesis, acetyl-DAP pathway, aspartate => lysine (module M00525, partly present)
1) L-Aspartate <=> 4-Phospho-L-aspartate. Reaction R00480 (SSP1357, SSP1439), as in step 1 of module M00017.
2) 4-Phospho-L-aspartate <=> L-Aspartate 4-semialdehyde. Reaction R02291 (SSP1356), as in step 2 of module M00017.
3) L-Aspartate 4-semialdehyde <=> (2S,4S)-4-Hydroxy-2,3,4,5-tetrahydrodipicolinate. L-Aspartate 4-semialdehyde + Pyruvate <=> (2S,4S)-4-Hydroxy-2,3,4,5-tetrahydrodipicolinate + H2O (R10147, EC 4.3.3.7). Catalysed by 4-hydroxy-tetrahydrodipicolinate synthase: SSP1355.
4) (2S,4S)-4-Hydroxy-2,3,4,5-tetrahydrodipicolinate <=> 2,3,4,5-Tetrahydrodipicolinate. 2,3,4,5-Tetrahydrodipicolinate + NAD+ + H2O <=> (2S,4S)-4-Hydroxy-2,3,4,5-tetrahydrodipicolinate + NADH + H+ (R04198, EC 1.17.1.8). Catalysed by 4-hydroxy-tetrahydrodipicolinate reductase: SSP1354. Alternatively: 2,3,4,5-Tetrahydrodipicolinate + NADP+ + H2O <=> (2S,4S)-4-Hydroxy-2,3,4,5-tetrahydrodipicolinate + NADPH + H+ (R04199, EC 1.17.1.8). Catalysed by 4-hydroxy-tetrahydrodipicolinate reductase: SSP1354.
5) 2,3,4,5-Tetrahydrodipicolinate <=> N-Acetyl-L-2-amino-6-oxopimelate. 2,3,4,5-Tetrahydrodipicolinate + Acetyl-CoA + H2O <=> N-Acetyl-L-2-amino-6-oxopimelate + CoA (R04364, EC 2.3.1.89). Catalysed by tetrahydrodipicolinate N-acetyltransferase: SSP1353.
6) N-Acetyl-L-2-amino-6-oxopimelate <=> N6-Acetyl-LL-2,6-diaminoheptanedioate. N6-Acetyl-LL-2,6-diaminoheptanedioate + 2-Oxoglutarate <=> N-Acetyl-L-2-amino-6-oxopimelate + L-Glutamate (R04467, EC 2.6.1.-). Catalysed by aminotransferase: SSP1744.
7) N6-Acetyl-LL-2,6-diaminoheptanedioate <=> LL-2,6-Diaminoheptanedioate. Reaction R02733. No gene is listed for this step.
8) LL-2,6-Diaminoheptanedioate <=> meso-2,6-Diaminoheptanedioate. Reaction R02735. No gene is listed for this step.
9) meso-2,6-Diaminoheptanedioate <=> L-Lysine. meso-2,6-Diaminoheptanedioate <=> L-Lysine + CO2 (R00451, EC 4.1.1.20). Catalysed by diaminopimelate decarboxylase: SSP1350.

Pimeloyl-ACP biosynthesis, BioC-BioH pathway, malonyl-ACP => pimeloyl-ACP (module M00572, partly present)
1) Malonyl-[acyl-carrier protein] <=> Malonyl-[acp] methyl ester. Reaction R09543. No gene is listed for this step.
2) Malonyl-[acp] methyl ester <=> 3-Ketoglutaryl-[acp] methyl ester. Malonyl-[acp] methyl ester + Malonyl-[acyl-carrier protein] <=> 3-Ketoglutaryl-[acp] methyl ester + CO2 + Acyl-carrier protein (R10115, EC 2.3.1.179). Catalysed by 3-oxoacyl-[acyl-carrier-protein] synthase II: SSP1797.
3) 3-Ketoglutaryl-[acp] methyl ester <=> 3-Hydroxyglutaryl-[acp] methyl ester. 3-Ketoglutaryl-[acp] methyl ester + NADPH + H+ <=> 3-Hydroxyglutaryl-[acp] methyl ester + NADP+ (R10116, EC 1.1.1.100). Catalysed by 3-oxoacyl-[acyl-carrier protein] reductase: SSP1485, SSP1530, SSP1538.
4) 3-Hydroxyglutaryl-[acp] methyl ester <=> Enoylglutaryl-[acp] methyl ester. 3-Hydroxyglutaryl-[acp] methyl ester <=> Enoylglutaryl-[acp] methyl ester + H2O (R10117, EC 4.2.1.59). Catalysed by 3-hydroxyacyl-[acyl-carrier-protein] dehydratase: SSP0785.
5) Enoylglutaryl-[acp] methyl ester <=> Glutaryl-[acp] methyl ester. Enoylglutaryl-[acp] methyl ester + NADPH + H+ <=> Glutaryl-[acp] methyl ester + NADP+ (R10118, EC 1.3.1.10). Catalysed by enoyl-[acyl-carrier protein] reductase I: SSP1774.
6) Glutaryl-[acp] methyl ester <=> 3-Ketopimeloyl-[acp] methyl ester. Glutaryl-[acp] methyl ester + Malonyl-[acyl-carrier protein] <=> 3-Ketopimeloyl-[acp] methyl ester + CO2 + Acyl-carrier protein (R10119, EC 2.3.1.179). Catalysed by 3-oxoacyl-[acyl-carrier-protein] synthase II: SSP1797.
7) 3-Ketopimeloyl-[acp] methyl ester <=> 3-Hydroxypimeloyl-[acp] methyl ester. 3-Ketopimeloyl-[acp] methyl ester + NADPH + H+ <=> 3-Hydroxypimeloyl-[acp] methyl ester + NADP+ (R10120, EC 1.1.1.100). Catalysed by 3-oxoacyl-[acyl-carrier protein] reductase: SSP1485, SSP1530, SSP1538.
8) 3-Hydroxypimeloyl-[acp] methyl ester <=> Enoylpimeloyl-[acp] methyl ester. 3-Hydroxypimeloyl-[acp] methyl ester <=> Enoylpimeloyl-[acp] methyl ester + H2O (R10121, EC 4.2.1.59). Catalysed by 3-hydroxyacyl-[acyl-carrier-protein] dehydratase: SSP0785.
9) Enoylpimeloyl-[acp] methyl ester <=> Pimeloyl-[acyl-carrier protein] methyl ester. Enoylpimeloyl-[acp] methyl ester + NADPH + H+ <=> Pimeloyl-[acyl-carrier protein] methyl ester + NADP+ (R10122, EC 1.3.1.10). Catalysed by enoyl-[acyl-carrier protein] reductase I: SSP1774.
10) Pimeloyl-[acyl-carrier protein] methyl ester <=> Pimeloyl-[acyl-carrier protein]. Reaction R09725. No gene is listed for this step.

Thiamine biosynthesis, prokaryotes, AIR (+ DXP/glycine) => TMP/TPP (module M00895, partly present)
1) Sulfur-carrier protein <=> Adenylyl-[sulfur-carrier protein]. Sulfur-carrier protein + ATP <=> Adenylyl-[sulfur-carrier protein] + Diphosphate (R07459, EC 2.7.7.73). Catalysed by sulfur carrier protein ThiS adenylyltransferase: SSPP132.
2) Adenylyl-[sulfur-carrier protein] <=> Thiocarboxy-[sulfur-carrier protein]. [Enzyme]-S-sulfanylcysteine + Adenylyl-[sulfur-carrier protein] + Reduced acceptor <=> AMP + Thiocarboxy-[sulfur-carrier protein] + [Enzyme]-cysteine + Acceptor (R07461, EC 2.8.1.4). Catalysed by tRNA uracil 4-sulfurtransferase: SSP1048.
3) New starting compound: Glycine <=> Iminoglycine. Glycine + Oxygen <=> Iminoglycine + Hydrogen peroxide (R07463, EC 1.4.3.19). Catalysed by glycine oxidase: SSPP135.
4) 1-Deoxy-D-xylulose 5-phosphate + Iminoglycine + Thiocarboxy-[sulfur-carrier protein] <=> 2-[(2R,5Z)-2-Carboxy-4-methylthiazol-5(2H)-ylidene]ethyl phosphate. 1-Deoxy-D-xylulose 5-phosphate + Iminoglycine + Thiocarboxy-[sulfur-carrier protein] <=> 2-[(2R,5Z)-2-Carboxy-4-methylthiazol-5(2H)-ylidene]ethyl phosphate + Sulfur-carrier protein + 2 H2O (R10247, EC 2.8.1.10). Catalysed by thiazole synthase: SSPP133.
5) 2-[(2R,5Z)-2-Carboxy-4-methylthiazol-5(2H)-ylidene]ethyl phosphate <=> 2-(2-Carboxy-4-methylthiazol-5-yl)ethyl phosphate (R09977, EC 5.3.99.10). Catalysed by thiazole tautomerase (transcriptional regulator TenI): SSPP136.
6) New starting compound: Aminoimidazole ribotide <=> 4-Amino-2-methyl-5-(phosphooxymethyl)pyrimidine. Reaction R03472. No gene is listed for this step.
7) 4-Amino-2-methyl-5-(phosphooxymethyl)pyrimidine <=> 4-Amino-5-hydroxymethyl-2-methylpyrimidine diphosphate. Reaction R04509 (SSP0790), as in step 3 of module M00899.
8) 4-Amino-5-hydroxymethyl-2-methylpyrimidine diphosphate + 2-(2-Carboxy-4-methylthiazol-5-yl)ethyl phosphate <=> Thiamin monophosphate. 4-Amino-5-hydroxymethyl-2-methylpyrimidine diphosphate + 2-(2-Carboxy-4-methylthiazol-5-yl)ethyl phosphate <=> Thiamin monophosphate + Diphosphate + CO2 (R10712, EC 2.5.1.3). Catalysed by thiamine-phosphate pyrophosphorylase: SSP0792.
9) Thiamin monophosphate <=> Thiamin diphosphate. Reaction R00617. No gene is listed for this step.

De novo pyrimidine biosynthesis, glutamine (+ PRPP) => UMP (module M00051, partly present)
1) L-Glutamine <=> Carbamoyl phosphate. 2 ATP + L-Glutamine + HCO3- + H2O <=> 2 ADP + Orthophosphate + L-Glutamate + Carbamoyl phosphate (R00575, EC 6.3.5.5). Catalysed by carbamoyl-phosphate synthase large subunit: SSP1569; carbamoyl-phosphate synthase small subunit: SSP1570.
2) Carbamoyl phosphate <=> N-Carbamoyl-L-aspartate. Carbamoyl phosphate + L-Aspartate <=> Orthophosphate + N-Carbamoyl-L-aspartate (R01397, EC 2.1.3.2). Catalysed by aspartate carbamoyltransferase catalytic subunit: SSP1572.
3) N-Carbamoyl-L-aspartate <=> (S)-Dihydroorotate. (S)-Dihydroorotate + H2O <=> N-Carbamoyl-L-aspartate (R01993, EC 3.5.2.3). Catalysed by dihydroorotase: SSP1571.
4) (S)-Dihydroorotate <=> Orotate. (S)-Dihydroorotate + Fumarate <=> Orotate + Succinate (R01867, EC 1.3.98.1). Catalysed by dihydroorotate dehydrogenase (fumarate): SSP0278.
5) Orotate + 5-Phospho-alpha-D-ribose 1-diphosphate <=> Orotidine 5'-phosphate. Orotidine 5'-phosphate + Diphosphate <=> Orotate + 5-Phospho-alpha-D-ribose 1-diphosphate (R01870, EC 2.4.2.10). Catalysed by orotate phosphoribosyltransferase: SSP1567.
6) Orotidine 5'-phosphate <=> UMP. Orotidine 5'-phosphate <=> UMP + CO2 (R00965, EC 4.1.1.23). Catalysed by orotidine-5'-phosphate decarboxylase: SSP1568.

C5 isoprenoid biosynthesis, mevalonate pathway (module M00095, partly present)
1) Acetyl-CoA <=> Acetoacetyl-CoA. 2 Acetyl-CoA <=> CoA + Acetoacetyl-CoA (R00238, EC 2.3.1.16, 2.3.1.9). Catalysed by acetyl-CoA C-acetyltransferase: SSP0325, SSP2145; acetyl-CoA acyltransferase: SSP2423.
2) Acetoacetyl-CoA + Acetyl-CoA <=> (S)-3-Hydroxy-3-methylglutaryl-CoA. (S)-3-Hydroxy-3-methylglutaryl-CoA + CoA <=> Acetyl-CoA + H2O + Acetoacetyl-CoA (R01978, EC 2.3.3.10). Catalysed by hydroxymethylglutaryl-CoA synthase: SSP0324.
3) (S)-3-Hydroxy-3-methylglutaryl-CoA <=> (R)-Mevalonate. Reaction R02082. No gene is listed for this step.
4) (R)-Mevalonate <=> (R)-5-Phosphomevalonate. ATP + (R)-Mevalonate <=> ADP + (R)-5-Phosphomevalonate (R02245, EC 2.7.1.36). Catalysed by mevalonate kinase: SSP2122.
5) (R)-5-Phosphomevalonate <=> (R)-5-Diphosphomevalonate. ATP + (R)-5-Phosphomevalonate <=> ADP + (R)-5-Diphosphomevalonate (R03245, EC 2.7.4.2). Catalysed by phosphomevalonate kinase: SSP2120.
6) (R)-5-Diphosphomevalonate <=> Isopentenyl diphosphate. ATP + (R)-5-Diphosphomevalonate <=> ADP + Orthophosphate + Isopentenyl diphosphate + CO2 (R01121, EC 4.1.1.33). Catalysed by diphosphomevalonate decarboxylase: SSP2121.
7) Isopentenyl diphosphate <=> Dimethylallyl diphosphate (R01123, EC 5.3.3.2). Catalysed by isopentenyl-diphosphate Delta-isomerase: SSP0556.

Methylcitrate cycle (module M00982, partly present)
1) Oxaloacetate + Propanoyl-CoA <=> 2-Methylcitrate. 2-Methylcitrate + CoA <=> Propanoyl-CoA + Oxaloacetate + H2O (R00931, EC 2.3.3.5). Catalysed by 2-methylcitrate synthase: SSP1071.
2) 2-Methylcitrate <=> 2-Methyl-trans-aconitate. Reaction R11263. No gene is listed for this step.
3) 2-Methyl-trans-aconitate <=> (Z)-But-2-ene-1,2,3-tricarboxylate. Reaction R11264. No gene is listed for this step.
4) (Z)-But-2-ene-1,2,3-tricarboxylate <=> (2S,3R)-3-Hydroxybutane-1,2,3-tricarboxylate. (2S,3R)-3-Hydroxybutane-1,2,3-tricarboxylate <=> (Z)-But-2-ene-1,2,3-tricarboxylate + H2O (R04425, EC 4.2.1.99). Catalysed by aconitate hydratase A / 2-methylisocitrate dehydratase: SSP1408.
5) (2S,3R)-3-Hydroxybutane-1,2,3-tricarboxylate <=> Succinate. Reaction R00409. No gene is listed for this step.
6) Succinate <=> Fumarate. Reaction R02164 (SSP1647, SSP1646, SSP1648), as in step 8 of module M00009.
7) Fumarate <=> (S)-Malate. Reaction R01082 (SSP0944), as in step 9 of module M00009.
8) (S)-Malate <=> Oxaloacetate. Reaction R00342 (SSP2027), as in step 10 of module M00009. Alternatively: Reaction R00361 (SSP0081, SSP0156, SSP0539), as in step 10 of module M00009.

Cysteine biosynthesis, methionine => cysteine (module M00609, partly present)
1) L-Methionine <=> S-Adenosyl-L-methionine. Orthophosphate + Diphosphate + S-Adenosyl-L-methionine <=> ATP + L-Methionine + H2O (R00177, EC 2.5.1.6). Catalysed by S-adenosylmethionine synthetase: SSP0976.
2) S-Adenosyl-L-methionine <=> S-Adenosyl-L-homocysteine. Reaction R10404. No gene is listed for this step.
3) S-Adenosyl-L-homocysteine <=> S-Ribosyl-L-homocysteine. S-Adenosyl-L-homocysteine + H2O <=> S-Ribosyl-L-homocysteine + Adenine (R00194, EC 3.2.2.9). Catalysed by adenosylhomocysteine nucleosidase: SSP1159.
4) S-Ribosyl-L-homocysteine <=> L-Homocysteine. S-Ribosyl-L-homocysteine <=> (S)-4,5-Dihydroxypentane-2,3-dione + L-Homocysteine (R01291, EC 4.4.1.21). Catalysed by S-ribosylhomocysteine lyase: SSP0751.
5) L-Homocysteine <=> L-Cystathionine. O-Acetyl-L-serine + L-Homocysteine <=> L-Cystathionine + Acetate (R10305, EC 2.5.1.134). Catalysed by cystathionine beta-synthase (O-acetyl-L-serine): SSP0252.
6) L-Cystathionine <=> L-Cysteine. L-Cystathionine + H2O <=> L-Cysteine + Ammonia + 2-Oxobutanoate (R01001, EC 4.4.1.1). Catalysed by cystathionine gamma-lyase / homocysteine desulfhydrase: SSP0253.

Pyrimidine deoxyribonucleotide biosynthesis, UDP => dTTP (module M00938, partly present)
1) UDP <=> dUDP. Reaction R02018 (SSP1986, SSP1985), as in step 7 of module M00053.
2) dUDP <=> dUTP. Reaction R02331 (SSP1277), as in step 8 of module M00053.
3) dUTP <=> dUMP. Reaction R02100. No gene is listed for this step.
4) dUMP <=> dTMP. dUMP + 5,10-Methylenetetrahydrofolate <=> Dihydrofolate + dTMP (R02101, EC 2.1.1.45). Catalysed by thymidylate synthase: SSP1312.
5) dTMP <=> dTDP. ATP + dTMP <=> ADP + dTDP (R02094, EC 2.7.4.9). Catalysed by dTMP kinase: SSP2274.
6) dTDP <=> dTTP. ATP + dTDP <=> ADP + dTTP (R02093, EC 2.7.4.6). Catalysed by nucleoside-diphosphate kinase: SSP1277.

Ornithine biosynthesis, glutamate => ornithine (module M00028, partly present)
1) L-Glutamate <=> N-Acetyl-L-glutamate. Acetyl-CoA + L-Glutamate <=> CoA + N-Acetyl-L-glutamate (R00259, EC 2.3.1.1). Catalysed by glutamate N-acetyltransferase / amino-acid N-acetyltransferase: SSP0222.
2) N-Acetyl-L-glutamate <=> N-Acetyl-L-glutamate 5-phosphate. ATP + N-Acetyl-L-glutamate <=> ADP + N-Acetyl-L-glutamate 5-phosphate (R02649, EC 2.7.2.8). Catalysed by acetylglutamate kinase: SSP0223.
3) N-Acetyl-L-glutamate 5-phosphate <=> N-Acetyl-L-glutamate 5-semialdehyde. N-Acetyl-L-glutamate 5-semialdehyde + Orthophosphate + NADP+ <=> N-Acetyl-L-glutamate 5-phosphate + NADPH + H+ (R03443, EC 1.2.1.38). Catalysed by N-acetyl-gamma-glutamyl-phosphate reductase: SSP0221.
4) N-Acetyl-L-glutamate 5-semialdehyde <=> N-Acetylornithine. Reaction R02283. No gene is listed for this step.
5) N-Acetylornithine <=> L-Ornithine. N-Acetylornithine + L-Glutamate <=> L-Ornithine + N-Acetyl-L-glutamate (R02282, EC 2.3.1.35). Catalysed by glutamate N-acetyltransferase / amino-acid N-acetyltransferase: SSP0222.

Phenylalanine biosynthesis, chorismate => phenylpyruvate => phenylalanine (module M00024, partly present)
1) Chorismate <=> Prephenate (R01715, EC 5.4.99.5). Catalysed by chorismate mutase: SSP1116; 3-deoxy-7-phosphoheptulonate synthase / chorismate mutase: SSP1026.
2) Prephenate <=> Phenylpyruvate. Prephenate <=> Phenylpyruvate + H2O + CO2 (R01373, EC 4.2.1.51). Catalysed by prephenate dehydratase: SSP0876.
3) Phenylpyruvate <=> L-Phenylalanine. L-Phenylalanine + 2-Oxoglutarate <=> Phenylpyruvate + L-Glutamate (R00694, EC 2.6.1.9). Catalysed by histidinol-phosphate aminotransferase: SSP0428, SSP1995.

Tyrosine biosynthesis, chorismate => HPP => tyrosine (module M00025, partly present)
1) Chorismate <=> Prephenate. Reaction R01715 (SSP1116, SSP1026), as in step 1 of module M00024.
2) Prephenate <=> 3-(4-Hydroxyphenyl)pyruvate. Prephenate + NAD+ <=> 3-(4-Hydroxyphenyl)pyruvate + CO2 + NADH + H+ (R01728, EC 1.3.1.12). Catalysed by prephenate dehydrogenase: SSP1387.
3) 3-(4-Hydroxyphenyl)pyruvate <=> L-Tyrosine. L-Tyrosine + 2-Oxoglutarate <=> 3-(4-Hydroxyphenyl)pyruvate + L-Glutamate (R00734, EC 2.6.1.9). Catalysed by histidinol-phosphate aminotransferase: SSP0428, SSP1995.

GABA (gamma-Aminobutyrate) shunt (module M00027, partly present)
1) L-Glutamate <=> 4-Aminobutanoate. Reaction R00261. No gene is listed for this step.
2) 4-Aminobutanoate <=> Succinate semialdehyde. 4-Aminobutanoate + 2-Oxoglutarate <=> Succinate semialdehyde + L-Glutamate (R01648, EC 2.6.1.19). Catalysed by 4-aminobutyrate aminotransferase: SSP0353; 4-aminobutyrate aminotransferase / (S)-3-amino-2-methylpropionate transaminase / 5-aminovalerate transaminase: SSP0187.
3) Succinate semialdehyde <=> Succinate. Succinate semialdehyde + NAD+ + H2O <=> Succinate + NADH + H+ (R00713, EC 1.2.1.16). Catalysed by succinate-semialdehyde dehydrogenase / glutarate-semialdehyde dehydrogenase: SSP0188. Alternatively: Succinate semialdehyde + NADP+ + H2O <=> Succinate + NADPH + H+ (R00714, EC 1.2.1.16, 1.2.1.79). Catalysed by succinate-semialdehyde dehydrogenase / glutarate-semialdehyde dehydrogenase: SSP0188.

Histidine degradation, histidine => N-formiminoglutamate => glutamate (module M00045, partly present)
1) L-Histidine <=> Urocanate. L-Histidine <=> Urocanate + Ammonia (R01168, EC 4.3.1.3). Catalysed by histidine ammonia-lyase: SSP0008.
2) Urocanate <=> 4-Imidazolone-5-propanoate. 4-Imidazolone-5-propanoate <=> Urocanate + H2O (R02914, EC 4.2.1.49). Catalysed by urocanate hydratase: SSP0572.
3) 4-Imidazolone-5-propanoate <=> N-Formimino-L-glutamate. 4-Imidazolone-5-propanoate + H2O <=> N-Formimino-L-glutamate (R02288, EC 3.5.2.7). Catalysed by imidazolonepropionase: SSP0573.
4) N-Formimino-L-glutamate <=> N-Formyl-L-glutamate. Reaction R02286. No gene is listed for this step.
5) N-Formyl-L-glutamate <=> L-Glutamate. Reaction R00525. No gene is listed for this step.

Isoleucine biosynthesis, pyruvate => 2-oxobutanoate (module M00535, partly present)
1) Pyruvate <=> (R)-2-Methylmalate. Reaction R07399. No gene is listed for this step.
2) (R)-2-Methylmalate <=> 2-Methylmaleate. (R)-2-Methylmalate <=> 2-Methylmaleate + H2O (R03896, EC 4.2.1.35). Catalysed by 3-isopropylmalate/(R)-2-methylmalate dehydratase large subunit: SSP0819; 3-isopropylmalate/(R)-2-methylmalate dehydratase small subunit: SSP0818.
3) 2-Methylmaleate <=> D-erythro-3-Methylmalate. 2-Methylmaleate + H2O <=> D-erythro-3-Methylmalate (R03898, EC 4.2.1.35). Catalysed by 3-isopropylmalate/(R)-2-methylmalate dehydratase large subunit: SSP0819; 3-isopropylmalate/(R)-2-methylmalate dehydratase small subunit: SSP0818.
4) D-erythro-3-Methylmalate <=> 2-Oxobutanoate. 2-Oxobutanoate + CO2 + NADH + H+ <=> D-erythro-3-Methylmalate + NAD+ (R00994, EC 1.1.1.85). Catalysed by 3-isopropylmalate dehydrogenase: SSP0820.

Acylglycerol degradation (module M00098, partly present)
1) Triacylglycerol <=> 1,2-Diacyl-sn-glycerol. Triacylglycerol + H2O <=> 1,2-Diacyl-sn-glycerol + Fatty acid (R02250, EC 3.1.1.3). Catalysed by triacylglycerol lipase: SSP0502, SSP2295.
2) 1,2-Diacyl-sn-glycerol <=> 1-Acylglycerol. 1,2-Diacyl-sn-glycerol + H2O <=> 1-Acylglycerol + Fatty acid (R02687, EC 3.1.1.3). Catalysed by triacylglycerol lipase: SSP0502, SSP2295.
3) 1-Acylglycerol <=> Glycerol. Reaction R01351. No gene is listed for this step.

Further reactions
* (S)-3-Hydroxyhexadecanoyl-CoA <=> 3-Oxopalmitoyl-CoA. (S)-3-Hydroxyhexadecanoyl-CoA + NAD+ <=> 3-Oxopalmitoyl-CoA + NADH + H+ (R04737, EC 1.1.1.35). Catalysed by 3-hydroxyacyl-CoA dehydrogenase: SSP2424.
* 3-Oxopalmitoyl-CoA <=> Tetradecanoyl-CoA + Acetyl-CoA. Tetradecanoyl-CoA + Acetyl-CoA <=> CoA + 3-Oxopalmitoyl-CoA (R03991, EC 2.3.1.16). Catalysed by acetyl-CoA acyltransferase: SSP2423.
* (S)-3-Hydroxytetradecanoyl-CoA <=> 3-Oxotetradecanoyl-CoA. (S)-3-Hydroxytetradecanoyl-CoA + NAD+ <=> 3-Oxotetradecanoyl-CoA + NADH (R04739, EC 1.1.1.35). Catalysed by 3-hydroxyacyl-CoA dehydrogenase: SSP2424.
* 3-Oxotetradecanoyl-CoA <=> Lauroyl-CoA + Acetyl-CoA. Lauroyl-CoA + Acetyl-CoA <=> CoA + 3-Oxotetradecanoyl-CoA (R03858, EC 2.3.1.16). Catalysed by acetyl-CoA acyltransferase: SSP2423.
* (S)-3-Hydroxydodecanoyl-CoA <=> 3-Oxododecanoyl-CoA. (S)-3-Hydroxydodecanoyl-CoA + NAD+ <=> 3-Oxododecanoyl-CoA + NADH + H+ (R04741, EC 1.1.1.35). Catalysed by 3-hydroxyacyl-CoA dehydrogenase: SSP2424.
* 3-Oxododecanoyl-CoA <=> Decanoyl-CoA + Acetyl-CoA. Decanoyl-CoA + Acetyl-CoA <=> CoA + 3-Oxododecanoyl-CoA (R04742, EC 2.3.1.16). Catalysed by acetyl-CoA acyltransferase: SSP2423.
* (S)-Hydroxydecanoyl-CoA <=> 3-Oxodecanoyl-CoA. (S)-Hydroxydecanoyl-CoA + NAD+ <=> 3-Oxodecanoyl-CoA + NADH + H+ (R04743, EC 1.1.1.35). Catalysed by 3-hydroxyacyl-CoA dehydrogenase: SSP2424.
* 3-Oxodecanoyl-CoA <=> Octanoyl-CoA + Acetyl-CoA. Octanoyl-CoA + Acetyl-CoA <=> CoA + 3-Oxodecanoyl-CoA (R03778, EC 2.3.1.16). Catalysed by acetyl-CoA acyltransferase: SSP2423.
